One subsystem of Psychrobacter_sp_S18_bc14_testmultiplegenomes (TheMEMOLab/SalmonMicrobialGenomeAtlas_SMGA), a genome-scale metabolic model of an organism or community that the file does not name: 14 reactions and 13 genes.

1. acetyl-CoA C-acyltransferase (butanoyl-CoA) (r), EC 2.3.1.16, 2.3.1.9
   Acetyl-CoA + Butanoyl-CoA <=> 3-Oxohexanoyl-CoA + CoA  (cytosol)
   Genes: (Psychrobacter_sp._S18_bc14__testmultiplegenomes.RAST.CDS.1958 or Psychrobacter_sp._S18_bc14__testmultiplegenomes.RAST.CDS.3388 or Psychrobacter_sp._S18_bc14__testmultiplegenomes.RAST.CDS.3389 or Psychrobacter_sp._S18_bc14__testmultiplegenomes.RAST.CDS.2777 or Psychrobacter_sp._S18_bc14__testmultiplegenomes.RAST.CDS.2776 or Psychrobacter_sp._S18_bc14__testmultiplegenomes.RAST.CDS.972) or (Psychrobacter_sp._S18_bc14__testmultiplegenomes.RAST.CDS.2776 or Psychrobacter_sp._S18_bc14__testmultiplegenomes.RAST.CDS.2777 or Psychrobacter_sp._S18_bc14__testmultiplegenomes.RAST.CDS.3389 or Psychrobacter_sp._S18_bc14__testmultiplegenomes.RAST.CDS.3388 or Psychrobacter_sp._S18_bc14__testmultiplegenomes.RAST.CDS.251 or Psychrobacter_sp._S18_bc14__testmultiplegenomes.RAST.CDS.294)

2. acetyl-CoA C-acyltransferase (hexanoyl-CoA) (r), EC 2.3.1.9
   Acetyl-CoA + Hexanoyl-CoA (n-C6:0CoA) <=> 3-Oxooctanoyl-CoA + CoA  (cytosol)
   Genes: Psychrobacter_sp._S18_bc14__testmultiplegenomes.RAST.CDS.1958 or Psychrobacter_sp._S18_bc14__testmultiplegenomes.RAST.CDS.3388 or Psychrobacter_sp._S18_bc14__testmultiplegenomes.RAST.CDS.3389 or Psychrobacter_sp._S18_bc14__testmultiplegenomes.RAST.CDS.2777 or Psychrobacter_sp._S18_bc14__testmultiplegenomes.RAST.CDS.2776 or Psychrobacter_sp._S18_bc14__testmultiplegenomes.RAST.CDS.972

3. acetyl-CoA C-acyltransferase (octanoyl-CoA) (r), EC 2.3.1.16, 2.3.1.9
   Acetyl-CoA + Octanoyl-CoA (n-C8:0CoA) <=> 3-Oxodecanoyl-CoA + CoA  (cytosol)
   Genes: (Psychrobacter_sp._S18_bc14__testmultiplegenomes.RAST.CDS.972 or Psychrobacter_sp._S18_bc14__testmultiplegenomes.RAST.CDS.2776 or Psychrobacter_sp._S18_bc14__testmultiplegenomes.RAST.CDS.2777 or Psychrobacter_sp._S18_bc14__testmultiplegenomes.RAST.CDS.3388 or Psychrobacter_sp._S18_bc14__testmultiplegenomes.RAST.CDS.3389 or Psychrobacter_sp._S18_bc14__testmultiplegenomes.RAST.CDS.1958) or (Psychrobacter_sp._S18_bc14__testmultiplegenomes.RAST.CDS.1958 or Psychrobacter_sp._S18_bc14__testmultiplegenomes.RAST.CDS.3388 or Psychrobacter_sp._S18_bc14__testmultiplegenomes.RAST.CDS.3389 or Psychrobacter_sp._S18_bc14__testmultiplegenomes.RAST.CDS.2777 or Psychrobacter_sp._S18_bc14__testmultiplegenomes.RAST.CDS.972 or Psychrobacter_sp._S18_bc14__testmultiplegenomes.RAST.CDS.2776)

4. acetyl-CoA C-acyltransferase (decanoyl-CoA) (r), EC 2.3.1.9
   Acetyl-CoA + Decanoyl-CoA (n-C10:0CoA) <=> 3-Oxododecanoyl-CoA + CoA  (cytosol)
   Genes: (Psychrobacter_sp._S18_bc14__testmultiplegenomes.RAST.CDS.3388 or Psychrobacter_sp._S18_bc14__testmultiplegenomes.RAST.CDS.3389 or Psychrobacter_sp._S18_bc14__testmultiplegenomes.RAST.CDS.1958 or Psychrobacter_sp._S18_bc14__testmultiplegenomes.RAST.CDS.2776 or Psychrobacter_sp._S18_bc14__testmultiplegenomes.RAST.CDS.972 or Psychrobacter_sp._S18_bc14__testmultiplegenomes.RAST.CDS.2777) or (Psychrobacter_sp._S18_bc14__testmultiplegenomes.RAST.CDS.1958 or Psychrobacter_sp._S18_bc14__testmultiplegenomes.RAST.CDS.3389 or Psychrobacter_sp._S18_bc14__testmultiplegenomes.RAST.CDS.3388 or Psychrobacter_sp._S18_bc14__testmultiplegenomes.RAST.CDS.2777 or Psychrobacter_sp._S18_bc14__testmultiplegenomes.RAST.CDS.2776 or Psychrobacter_sp._S18_bc14__testmultiplegenomes.RAST.CDS.972)

5. acetyl-CoA C-acyltransferase (dodecanoyl-CoA) (r), EC 2.3.1.16, 2.3.1.9
   Acetyl-CoA + Dodecanoyl-CoA (n-C12:0CoA) <=> 3-Oxotetradecanoyl-CoA + CoA  (cytosol)
   Genes: (Psychrobacter_sp._S18_bc14__testmultiplegenomes.RAST.CDS.3389 or Psychrobacter_sp._S18_bc14__testmultiplegenomes.RAST.CDS.3388 or Psychrobacter_sp._S18_bc14__testmultiplegenomes.RAST.CDS.1958 or Psychrobacter_sp._S18_bc14__testmultiplegenomes.RAST.CDS.972 or Psychrobacter_sp._S18_bc14__testmultiplegenomes.RAST.CDS.2776 or Psychrobacter_sp._S18_bc14__testmultiplegenomes.RAST.CDS.2777) or (Psychrobacter_sp._S18_bc14__testmultiplegenomes.RAST.CDS.972 or Psychrobacter_sp._S18_bc14__testmultiplegenomes.RAST.CDS.2776 or Psychrobacter_sp._S18_bc14__testmultiplegenomes.RAST.CDS.2777 or Psychrobacter_sp._S18_bc14__testmultiplegenomes.RAST.CDS.3388 or Psychrobacter_sp._S18_bc14__testmultiplegenomes.RAST.CDS.3389 or Psychrobacter_sp._S18_bc14__testmultiplegenomes.RAST.CDS.1958)

6. acetyl-CoA C-acyltransferase (tetradecanoyl-CoA) (r), EC 2.3.1.155, 2.3.1.16, 2.3.1.9
   Acetyl-CoA + Tetradecanoyl-CoA (n-C14:0CoA) <=> 3-oxopalmitoyl-CoA(4-) + CoA  (cytosol)
   Genes: Psychrobacter_sp._S18_bc14__testmultiplegenomes.RAST.CDS.2776 or Psychrobacter_sp._S18_bc14__testmultiplegenomes.RAST.CDS.972 or Psychrobacter_sp._S18_bc14__testmultiplegenomes.RAST.CDS.2777 or Psychrobacter_sp._S18_bc14__testmultiplegenomes.RAST.CDS.3388 or Psychrobacter_sp._S18_bc14__testmultiplegenomes.RAST.CDS.3389 or Psychrobacter_sp._S18_bc14__testmultiplegenomes.RAST.CDS.1958

7. Acetyl Coenzyme A Carboxylase, EC 6.4.1.2
   Acetyl-CoA + ATP + Bicarbonate => ADP + H+ + Malonyl-CoA + phosphate  (cytosol)
   Genes: Psychrobacter_sp._S18_bc14__testmultiplegenomes.RAST.CDS.2625 or Psychrobacter_sp._S18_bc14__testmultiplegenomes.RAST.CDS.3090

8. Malonyl Coenzyme A-Acp Transacylase, EC 2.3.1.-, 2.3.1.0, 2.3.1.39
   acyl carrier protein + Malonyl-CoA <=> CoA + Malonyl-[acyl-carrier protein]  (cytosol)
   Genes: Psychrobacter_sp._S18_bc14__testmultiplegenomes.RAST.CDS.3158 or Psychrobacter_sp._S18_bc14__testmultiplegenomes.RAST.CDS.3155

9. Acetyl Coenzyme A Acp Transacylase, EC 2.3.1.-, 2.3.1.179, 2.3.1.180
   acyl carrier protein + Acetyl-CoA <=> Acetyl-ACP + CoA  (cytosol)
   Genes: Psychrobacter_sp._S18_bc14__testmultiplegenomes.RAST.CDS.3158

10. fatty-acid-CoA thioesterase (dodecanoate), EC 3.1.2.2
   Dodecanoyl-CoA (n-C12:0CoA) + H2O => CoA + laurate + H+  (cytosol)
   Genes: Psychrobacter_sp._S18_bc14__testmultiplegenomes.RAST.CDS.2041

11. fatty-acid-CoA thioesterase (tetradecenoate)
   H2O + Tetradecenoyl-CoA (n-C14:1CoA) => CoA + H+ + tetradecenoate (n-C14:1)  (cytosol)
   Genes: Psychrobacter_sp._S18_bc14__testmultiplegenomes.RAST.CDS.2041

12. fatty-acid-CoA thioesterase (hexadecanoate), EC 3.1.2.2, 3.1.2.22
   H2O + Palmitoyl-CoA (n-C16:0CoA) => CoA + H+ + Hexadecanoate (n-C16:0)  (cytosol)
   Genes: Psychrobacter_sp._S18_bc14__testmultiplegenomes.RAST.CDS.2041

13. fatty-acid-CoA thioesterase (octadecanoate), EC 3.1.2.2
   H2O + Stearoyl-CoA (n-C18:0CoA) => CoA + H+ + octadecanoate (n-C18:0)  (cytosol)
   Genes: Psychrobacter_sp._S18_bc14__testmultiplegenomes.RAST.CDS.2041

14. fatty-acid-CoA thioesterase (tetradecanoate)
   H2O + Tetradecanoyl-CoA (n-C14:0CoA) => CoA + H+ + tetradecanoate (n-C14:0)  (cytosol)
   Genes: Psychrobacter_sp._S18_bc14__testmultiplegenomes.RAST.CDS.2041

Genes: Psychrobacter_sp._S18_bc14__testmultiplegenomes.RAST.CDS.1958, Psychrobacter_sp._S18_bc14__testmultiplegenomes.RAST.CDS.3388, Psychrobacter_sp._S18_bc14__testmultiplegenomes.RAST.CDS.3389, Psychrobacter_sp._S18_bc14__testmultiplegenomes.RAST.CDS.2777, Psychrobacter_sp._S18_bc14__testmultiplegenomes.RAST.CDS.2776, Psychrobacter_sp._S18_bc14__testmultiplegenomes.RAST.CDS.972, Psychrobacter_sp._S18_bc14__testmultiplegenomes.RAST.CDS.251, Psychrobacter_sp._S18_bc14__testmultiplegenomes.RAST.CDS.294, Psychrobacter_sp._S18_bc14__testmultiplegenomes.RAST.CDS.2625, Psychrobacter_sp._S18_bc14__testmultiplegenomes.RAST.CDS.3090, Psychrobacter_sp._S18_bc14__testmultiplegenomes.RAST.CDS.3158, Psychrobacter_sp._S18_bc14__testmultiplegenomes.RAST.CDS.2041, Psychrobacter_sp._S18_bc14__testmultiplegenomes.RAST.CDS.3155

Subsystem: Fatty acid oxidation